Purine catabolism in Streptococcus agalactiae GB00097
Subsystem of AGORA2 Streptococcus agalactiae GB00097, a genome-scale metabolic model of Streptococcus agalactiae GB00097, version 2.01. It holds 14 reactions and 16 genes.

reaction | equation | compartment | EC | gene rule | PMID
5aizc decarboxylase | 5-amino-1-(5-phospho-D-ribosyl)imidazole-4-carboxylate + proton => 5-amino-1-(5-phospho-D-ribosyl)imidazole + Carbon dioxide | cytosol | 4.1.1.21 | (SAG0310_RS112900 and SAG0310_RS112905) or SAG0310_RS112900 or SAG0310_RS112905 | -
5-Hydroxyisourate amidohydrolase | 5-Hydroxyisourate + Water <=> 5-Hydroxy-2-oxo-4-ureido-2,5-dihydro-1H-imidazole-5-carboxylate + proton | cytosol | - | SAG0310_RS118065 or WP_000275477.1 | -
Adenosine Deaminase | Adenosine + Water + proton => Inosine + Ammonium | cytosol | 3.5.4.4 | SAG0310_RS117290 or WP_000189636.1 | -
Purine-Nucleoside Phosphorylase (Inosine) | Inosine + hydrogenphosphate <=> Hypoxanthine + alpha-D-Ribose 1-phosphate | cytosol | 2.4.2.1, 2.4.2.15 | (SAG0310_RS118695 or SAG0310_RS118705) or (WP_000173383.1 or WP_000022110.1) | -
Purine-Nucleoside Phosphorylase (Deoxyinosine) | Deoxyinosine + hydrogenphosphate <=> 2-Deoxy-D-ribose 1-phosphate + Hypoxanthine | cytosol | 2.4.2.1, 2.4.2.4 | (SAG0310_RS118695 or SAG0310_RS118705) or (WP_000173383.1 or WP_000022110.1) | -
Purine-Nucleoside Phosphorylase (Deoxyadenosine) | 2-deoxyadenosine + hydrogenphosphate <=> 2-Deoxy-D-ribose 1-phosphate + Adenine | cytosol | 2.4.2.1 | (SAG0310_RS118705 or SAG0310_RS118695) or (WP_000022110.1 or WP_000173383.1) | -
Purine-Nucleoside Phosphorylase (Deoxyguanosine) | Deoxyguanosine + hydrogenphosphate <=> 2-Deoxy-D-ribose 1-phosphate + Guanine | cytosol | 2.4.2.1, 2.4.2.4 | (SAG0310_RS118705 or SAG0310_RS118695) or (WP_000022110.1 or WP_000173383.1) | -
Guanine Deaminase | Guanine + Water + proton => Ammonium + Xanthine | cytosol | 3.5.4.3 | SAG0310_RS117290 or WP_000189636.1 | -
Xanthine hydrolysis | Water + Xanthine <=> 5-Ureido-4-imidazole carboxylate + proton | cytosol | - | SAG0310_RS113250 | -
xanthine phosphoribosyltransferase | 5-Phospho-alpha-D-ribose 1-diphosphate + Xanthine => Diphosphate + Xanthosine 5-phosphate | cytosol | 2.4.2.22, 2.4.2.8 | (SAG0310_RS115795 or hpt [WP_000892188.1]) or (SAG0310_RS118250 or WP_000770391.1) | -
Purine-Nucleoside Phosphorylase (Guanosine) | Guanosine + hydrogenphosphate <=> Guanine + alpha-D-Ribose 1-phosphate | cytosol | 2.4.2.1, 2.4.2.15 | (SAG0310_RS118705 or SAG0310_RS118695) or (WP_000173383.1 or WP_000022110.1) | -
Purine nucleoside:orthophosphate ribosyltransferase | Nebularine + hydrogenphosphate <=> Purine + alpha-D-Ribose 1-phosphate | cytosol | - | WP_000022110.1 or WP_000173383.1 | -
N-Formiminoglycine hydroxylase | N-Formimidoylglycine <=> 4-Imidazolone + Water + proton | cytosol | - | SAG0310_RS113250 | -
5-Nucleotidase (IMP) | Water + IMP => Inosine + hydrogenphosphate | cytosol | 3.1.3.5, 3.1.3.99 | SAG0310_RS111870 | -